Transport, extracellular in Staphylococcus haemolyticus JCSC1435
Subsystem of AGORA 1.03 Staphylococcus haemolyticus JCSC1435, a genome-scale metabolic model of Staphylococcus haemolyticus JCSC1435. It holds 165 reactions and 136 genes.

1. 1,2 diacylglycerol transport (extracellular to cytoplasm, n-C18:0)
   1,2-Diacyl-sn-glycerol (dioctadecanoyl, n-C18:0) [extracellular space] -> 1,2-Diacyl-sn-glycerol (dioctadecanoyl, n-C18:0) [cytosol]

2. meso-2,6-Diaminoheptanedioate transport via proton symport, reversible
   meso-2,6-Diaminoheptanedioate [extracellular space] + proton [extracellular space] <-> meso-2,6-Diaminoheptanedioate [cytosol] + proton [cytosol]

3. 3-Methyl-2-oxopentanoate transport via proton symport reversible
   3-methyl-2-oxopentanoate [extracellular space] + proton [extracellular space] <-> 3-methyl-2-oxopentanoate [cytosol] + proton [cytosol]

4. 4-aminobenzoic acid transport via proton symport
   4-Aminobenzoate [extracellular space] + proton [extracellular space] -> 4-Aminobenzoate [cytosol] + proton [cytosol]

5. 4-Hydroxybenzoate transport via proton symport
   4-hydroxybenzoate [extracellular space] + proton [extracellular space] <-> 4-hydroxybenzoate [cytosol] + proton [cytosol]
   Genes: unknown gene

6. Acetaldehyde Reversible Transport
   acetaldehyde [extracellular space] <-> acetaldehyde [cytosol]

7. N-Acetyl-D-glucosamine transport via PEP:Pyr PTS
   N-acetyl-D-glucosamine [extracellular space] + Phosphoenolpyruvate [cytosol] -> N-acetyl-D-glucosamine 6-phosphate(2-) [cytosol] + pyruvate [cytosol]
   Genes: g.652.peg.204 and g.652.peg.260 and g.652.peg.488 and g.652.peg.488

8. N-acetylneuraminic acid uptake via ABC transporter
   N-acetylneuraminate [extracellular space] + ATP [cytosol] + Water [cytosol] -> N-acetylneuraminate [cytosol] + ADP [cytosol] + proton [cytosol] + hydrogenphosphate [cytosol]

9. R acetoin diffusion
   (R)-Acetoin [extracellular space] <-> (R)-Acetoin [cytosol]

10. Acetate Reversible Transport via Proton Symport
   acetate [extracellular space] + proton [extracellular space] <-> acetate [cytosol] + proton [cytosol]

11. Adenosine Transport Cnt3
   Adenosine [extracellular space] + proton [extracellular space] <-> Adenosine [cytosol] + proton [cytosol]
   Genes: g.652.peg.1247

12. 2-oxoglutarate reversible transport via symport
   2-Oxoglutarate [extracellular space] + proton [extracellular space] <-> 2-Oxoglutarate [cytosol] + proton [cytosol]
   Genes: g.652.peg.1464

13. L-alanyl-L-aspartate transport via ABC system
   L-alanyl-L-aspartate [extracellular space] + ATP [cytosol] + Water [cytosol] -> ADP [cytosol] + L-alanyl-L-aspartate [cytosol] + proton [cytosol] + hydrogenphosphate [cytosol]
   Genes: g.652.peg.1200 or g.652.peg.1316 or (g.652.peg.1872 or g.652.peg.1425) or g.652.peg.1011

14. L-alanyl-L-glutamine transport via ABC system
   L-alanyl-L-glutamine [extracellular space] + ATP [cytosol] + Water [cytosol] -> ADP [cytosol] + L-alanyl-L-glutamine [cytosol] + proton [cytosol] + hydrogenphosphate [cytosol]
   Genes: g.652.peg.1200 or g.652.peg.1316 or (g.652.peg.1425 or g.652.peg.1872) or g.652.peg.1011

15. L-alanyl-L-glutamate transport via ABC system
   L-alanyl-L-glutamate [extracellular space] + ATP [cytosol] + Water [cytosol] -> ADP [cytosol] + L-alanyl-L-glutamate [cytosol] + proton [cytosol] + hydrogenphosphate [cytosol]
   Genes: g.652.peg.1200 or g.652.peg.1316 or (g.652.peg.1425 or g.652.peg.1872) or g.652.peg.1011

16. L-alanylglycine transport via ABC system
   L-alanylglycine [extracellular space] + ATP [cytosol] + Water [cytosol] -> ADP [cytosol] + L-alanylglycine [cytosol] + proton [cytosol] + hydrogenphosphate [cytosol]
   Genes: g.652.peg.1200 or g.652.peg.1316 or (g.652.peg.1872 or g.652.peg.1425) or g.652.peg.1011

17. L-alanyl-L-histidine transport via ABC system
   L-alanyl-L-histidine [extracellular space] + ATP [cytosol] + Water [cytosol] -> ADP [cytosol] + L-alanyl-L-histidine [cytosol] + proton [cytosol] + hydrogenphosphate [cytosol]
   Genes: g.652.peg.1200 or g.652.peg.1316 or (g.652.peg.1425 or g.652.peg.1872) or g.652.peg.1011

18. L-alanyl-L-leucine transport via ABC system
   L-alanyl-L-leucine [extracellular space] + ATP [cytosol] + Water [cytosol] -> ADP [cytosol] + L-alanyl-L-leucine [cytosol] + proton [cytosol] + hydrogenphosphate [cytosol]
   Genes: g.652.peg.1200 or g.652.peg.1316 or (g.652.peg.1425 or g.652.peg.1872) or g.652.peg.1011

19. L-alanyl-L-threonine transport via ABC system
   L-alanyl-L-threonine [extracellular space] + ATP [cytosol] + Water [cytosol] -> ADP [cytosol] + L-alanyl-L-threonine [cytosol] + proton [cytosol] + hydrogenphosphate [cytosol]
   Genes: g.652.peg.1200 or g.652.peg.1316 or (g.652.peg.1872 or g.652.peg.1425) or g.652.peg.1011

20. L-Alanine Reversible Transport via Proton Symport
   L-alanine [extracellular space] + proton [extracellular space] <-> L-alanine [cytosol] + proton [cytosol]
   Genes: g.652.peg.445

21. arbutin transport via PEP:Pyr PTS
   Arbutin [extracellular space] + Phosphoenolpyruvate [cytosol] -> Arbutin 6-phosphate [cytosol] + pyruvate [cytosol]
   Genes: g.652.peg.204 and g.652.peg.260 and unknown genes

22. L arginine transport in via proton symport
   L-argininium(1+) [extracellular space] + proton [extracellular space] -> L-argininium(1+) [cytosol] + proton [cytosol]

23. Y+Lat2 Utilized Transport
   L-argininium(1+) [extracellular space] + Ornithine [cytosol] <-> L-argininium(1+) [cytosol] + Ornithine [extracellular space]
   Genes: g.652.peg.1438 or g.652.peg.1617 or g.652.peg.1245

24. arsenobetaine transport in via ABC system
   Arsenobetaine [extracellular space] + ATP [cytosol] + Water [cytosol] -> ADP [cytosol] + Arsenobetaine [cytosol] + proton [cytosol] + hydrogenphosphate [cytosol]
   Genes: (g.652.peg.1950 or g.652.peg.1459) and (g.652.peg.1568 or g.652.peg.1237) and (g.652.peg.1950 or g.652.peg.1459)

25. arsenobetaine transport in via proton symport
   Arsenobetaine [extracellular space] + proton [extracellular space] <-> Arsenobetaine [cytosol] + proton [cytosol]
   Genes: g.652.peg.2122 or g.652.peg.620 or g.652.peg.1196

26. L-asparagine reversible transport via proton symport
   L-asparagine [extracellular space] + proton [extracellular space] <-> L-asparagine [cytosol] + proton [cytosol]

27. arsenite transport via diffusion
   arsenite [extracellular space] <-> arsenite [cytosol]
   Genes: g.652.peg.2205 or g.652.peg.1668 or g.652.peg.492

28. Arsenate transport via permease
   arsenate [extracellular space] <-> arsenate [cytosol]
   Genes: g.652.peg.1668 or g.652.peg.492 or g.652.peg.2205

29. L-aspartate reversible transport via proton symport
   L-aspartate(1-) [extracellular space] + proton [extracellular space] <-> L-aspartate(1-) [cytosol] + proton [cytosol]

30. Biotin transport via ABC system
   ATP [cytosol] + Biotin [extracellular space] + Water [cytosol] -> ADP [cytosol] + Biotin [cytosol] + proton [cytosol] + hydrogenphosphate [cytosol]
   Genes: g.652.peg.2354

31. Calcium transport via proton antiport, irreversible
   calcium(2+) [extracellular space] + proton [cytosol] -> calcium(2+) [cytosol] + proton [extracellular space]
   Genes: unknown gene

32. cadmium transport out via ABC system, EC 3.6.3.3, 3.6.3.46
   ATP [cytosol] + Cadmium [cytosol] + Water [cytosol] -> ADP [cytosol] + Cadmium [extracellular space] + proton [cytosol] + hydrogenphosphate [cytosol]
   Genes: g.652.peg.876 or g.652.peg.2058

33. cellobiose transport via PEPPyr PTS
   cellobiose [extracellular space] + Phosphoenolpyruvate [cytosol] -> 6-Phospho-beta-D-glucosyl-(1,4)-D-glucose [cytosol] + pyruvate [cytosol]
   Genes: g.652.peg.350 and g.652.peg.522

34. L-cysteinylglycine transport via ABC system
   ATP [cytosol] + L-cysteinylglycine [extracellular space] + Water [cytosol] -> ADP [cytosol] + L-cysteinylglycine [cytosol] + proton [cytosol] + hydrogenphosphate [cytosol]
   Genes: g.652.peg.1200 or g.652.peg.1316 or (g.652.peg.1872 or g.652.peg.1425) or g.652.peg.1011

35. choline transport via ABC system
   ATP [cytosol] + Choline [extracellular space] + Water [cytosol] -> ADP [cytosol] + Choline [cytosol] + proton [cytosol] + hydrogenphosphate [cytosol]
   Genes: g.652.peg.2517 and g.652.peg.2439 and g.652.peg.2581 and g.652.peg.2371

36. choline transport via proton symport, reversible
   Choline [extracellular space] + proton [extracellular space] <-> Choline [cytosol] + proton [cytosol]
   Genes: g.652.peg.1802

37. Choline ABC transport
   ATP [cytosol] + Choline sulfate [extracellular space] + Water [cytosol] -> ADP [cytosol] + Choline sulfate [cytosol] + proton [cytosol] + hydrogenphosphate [cytosol]
   Genes: g.652.peg.2439 and g.652.peg.2517 and g.652.peg.2371 and g.652.peg.2581

38. CO2 Transporter via Diffusion
   carbon dioxide [extracellular space] <-> carbon dioxide [cytosol]
   Genes: unknown gene

39. cobalt transport in/out via permease (no H+)
   Co2+ [cytosol] <-> Co2+ [extracellular space]
   Genes: g.652.peg.2251 or g.652.peg.2423 or g.652.peg.2265

40. L-carnitine transport via ABC system
   ATP [cytosol] + L-Carnitine [extracellular space] + Water [cytosol] -> ADP [cytosol] + L-Carnitine [cytosol] + proton [cytosol] + hydrogenphosphate [cytosol]
   Genes: g.652.peg.2439 and g.652.peg.2517 and g.652.peg.2371 and g.652.peg.2581

41. Crotono-betaine ABC transport
   ATP [cytosol] + crotonobetaine [extracellular space] + Water [cytosol] -> ADP [cytosol] + crotonobetaine [cytosol] + proton [cytosol] + hydrogenphosphate [cytosol]
   Genes: (g.652.peg.1459 or g.652.peg.1950) and (g.652.peg.1568 or g.652.peg.1237) and (g.652.peg.1459 or g.652.peg.1950)

42. L-cysteine reversible transport via proton symport
   L-cysteine [extracellular space] + proton [extracellular space] <-> L-cysteine [cytosol] + proton [cytosol]

43. Cytidine Transport in via Proton Symport, Reversible
   Cytidine [extracellular space] + proton [extracellular space] <-> Cytidine [cytosol] + proton [cytosol]
   Genes: g.652.peg.1247

44. deoxyadenosine transport in via proton symport reversible
   2-deoxyadenosine [extracellular space] + proton [extracellular space] <-> 2-deoxyadenosine [cytosol] + proton [cytosol]
   Genes: g.652.peg.1247 and unknown gene

45. D-Alanine Transport via Proton Symport
   D-alanine [extracellular space] + proton [extracellular space] <-> D-alanine [cytosol] + proton [cytosol]
   Genes: (g.652.peg.371 or g.652.peg.324 or g.652.peg.2195) or g.652.peg.445 or ((g.652.peg.2195 or g.652.peg.371 or g.652.peg.324) and unknown gene)

46. deoxycytidine transport in via proton symport reversible
   Deoxycytidine [extracellular space] + proton [extracellular space] <-> Deoxycytidine [cytosol] + proton [cytosol]
   Genes: g.652.peg.1247

47. deoxyguanosine transport in via proton symport
   Deoxyguanosine [extracellular space] + proton [extracellular space] -> Deoxyguanosine [cytosol] + proton [cytosol]
   Genes: g.652.peg.1247

48. deoxyinosine transport in via proton symport
   Deoxyinosine [extracellular space] + proton [extracellular space] -> Deoxyinosine [cytosol] + proton [cytosol]
   Genes: g.652.peg.1247

49. Deoxyribose transport via ABC system
   ATP [cytosol] + 2-deoxy-D-ribose [extracellular space] + Water [cytosol] -> ADP [cytosol] + 2-deoxy-D-ribose [cytosol] + proton [cytosol] + hydrogenphosphate [cytosol]
   Genes: g.652.peg.924 and g.652.peg.971 and g.652.peg.609 and g.652.peg.211

50. d_Serine transport via proton symport
   proton [extracellular space] + D-serine [extracellular space] <-> proton [cytosol] + D-serine [cytosol]
   Genes: g.652.peg.2195 or g.652.peg.371 or g.652.peg.324

51. deoxyuridine transport in via proton symport
   Deoxyuridine [extracellular space] + proton [extracellular space] -> Deoxyuridine [cytosol] + proton [cytosol]
   Genes: g.652.peg.1247

52. D-Lactate Transport via Proton Symport
   proton [extracellular space] + (R)-lactate [extracellular space] <-> proton [cytosol] + (R)-lactate [cytosol]

53. Ethanol Reversible Transport
   ethanol [extracellular space] <-> ethanol [cytosol]

54. iron (II) transport via ABC system
   ATP [cytosol] + Fe2+ [extracellular space] + Water [cytosol] -> ADP [cytosol] + Fe2+ [cytosol] + proton [cytosol] + hydrogenphosphate [cytosol]

55. Fe2 NAD oxidoreductase
   2 Fe2+ + proton + Nicotinamide adenine dinucleotide <-> 2 Fe3+ + Nicotinamide adenine dinucleotide - reduced  (cytosol)
   Genes: g.652.peg.2325

56. iron (III) transport via ABC system, EC 3.6.3.30
   ATP [cytosol] + Fe3+ [extracellular space] + Water [cytosol] -> ADP [cytosol] + Fe3+ [cytosol] + proton [cytosol] + hydrogenphosphate [cytosol]
   Genes: unknown gene

57. iron III transport
   Fe3+ [extracellular space] -> Fe3+ [cytosol]
   Genes: g.652.peg.2188 and g.652.peg.2132

58. Ferrichrome transport via ABC module
   ATP [cytosol] + Ferrichrome [extracellular space] + Water [cytosol] -> ADP [cytosol] + Ferrichrome [cytosol] + proton [cytosol] + hydrogenphosphate [cytosol]
   Genes: (g.652.peg.1307 and (g.652.peg.1691 or g.652.peg.1418) and (g.652.peg.1133 or g.652.peg.1187)) or (g.652.peg.2441 and g.652.peg.2341) or g.652.peg.2285

59. iron (III) dicitrate transport via ABC system
   ATP [cytosol] + 2 Citrate [extracellular space] + Fe3+ [extracellular space] + Water [cytosol] -> ADP [cytosol] + 2 Citrate [cytosol] + Fe3+ [cytosol] + proton [cytosol] + hydrogenphosphate [cytosol]
   Genes: g.652.peg.1919

60. formate transport in via proton symport
   Formate [extracellular space] + proton [extracellular space] <-> Formate [cytosol] + proton [cytosol]
   Genes: g.652.peg.2429

61. D-fructose transport via PEP:Pyr PTS
   D-Fructose [extracellular space] + Phosphoenolpyruvate [cytosol] -> D-Fructose 1-phosphate [cytosol] + pyruvate [cytosol]
   Genes: g.652.peg.1757 and g.652.peg.260 and g.652.peg.204 and g.652.peg.1757 and g.652.peg.1757

62. Galactitol transport via PEP:Pyr PTS
   galactitol [extracellular space] + Phosphoenolpyruvate [cytosol] -> Galactitol 1-phosphate [cytosol] + pyruvate [cytosol]
   Genes: g.652.peg.260 and unknown gene and g.652.peg.204 and unknown genes

63. D-galactose transport via ABC system, EC 3.6.3.17
   ATP [cytosol] + D-Galactose [extracellular space] + Water [cytosol] -> ADP [cytosol] + D-Galactose [cytosol] + proton [cytosol] + hydrogenphosphate [cytosol]

64. D-glucosamine transport via PEP:Pyr PTS
   D-Glucosamine [extracellular space] + Phosphoenolpyruvate [cytosol] -> D-Glucosamine 6-phosphate [cytosol] + pyruvate [cytosol]
   Genes: g.652.peg.260 and g.652.peg.204

65. gbbtn[c] ABC transport
   ATP [cytosol] + gamma-butyrobetaine [extracellular space] + Water [cytosol] -> ADP [cytosol] + gamma-butyrobetaine [cytosol] + proton [cytosol] + hydrogenphosphate [cytosol]
   Genes: (g.652.peg.1950 or g.652.peg.1459) and (g.652.peg.1950 or g.652.peg.1459) and (g.652.peg.1237 or g.652.peg.1568)

66. Glycoaldehydye reversible transport
   glycolaldehyde [extracellular space] <-> glycolaldehyde [cytosol]

67. D-gluconate transport via proton symport, reversible
   D-gluconate [extracellular space] + proton [extracellular space] <-> D-gluconate [cytosol] + proton [cytosol]
   Genes: g.652.peg.2397

68. D-glucose transport via ABC system, EC 3.6.3.17
   ATP [cytosol] + D-glucose [extracellular space] + Water [cytosol] -> ADP [cytosol] + D-glucose [cytosol] + proton [cytosol] + hydrogenphosphate [cytosol]

69. D-glucose transport via PEP:Pyr PTS
   D-glucose [extracellular space] + Phosphoenolpyruvate [cytosol] -> D-Glucose 6-phosphate [cytosol] + pyruvate [cytosol]
   Genes: ((g.652.peg.2543 or g.652.peg.1294) and (g.652.peg.868 or g.652.peg.2543) and (g.652.peg.2543 or g.652.peg.1294)) or ((g.652.peg.1294 or g.652.peg.2543) and (g.652.peg.1294 or g.652.peg.2543) and g.652.peg.204 and g.652.peg.260 and (g.652.peg.2543 or g.652.peg.868))

70. L-glutamine reversible transport via proton symport
   L-glutamine [extracellular space] + proton [extracellular space] <-> L-glutamine [cytosol] + proton [cytosol]

71. L-glutamate transport via ABC system, EC 3.6.3.21
   ATP [cytosol] + L-glutamate(1-) [extracellular space] + Water [cytosol] -> ADP [cytosol] + L-glutamate(1-) [cytosol] + proton [cytosol] + hydrogenphosphate [cytosol]
   Genes: g.652.peg.567

72. L-glutamate transport via proton symport, reversible
   L-glutamate(1-) [extracellular space] + proton [extracellular space] <-> L-glutamate(1-) [cytosol] + proton [cytosol]
   Genes: g.652.peg.2603

73. Glycyl-L-asparagine transport via ABC system
   ATP [cytosol] + Glycyl-L-asparagine [extracellular space] + Water [cytosol] -> ADP [cytosol] + Glycyl-L-asparagine [cytosol] + proton [cytosol] + hydrogenphosphate [cytosol]
   Genes: g.652.peg.1200 or g.652.peg.1316 or (g.652.peg.1872 or g.652.peg.1425) or g.652.peg.1011

74. Glycyl-L-aspartate transport via ABC system
   ATP [cytosol] + Glycyl-L-aspartate [extracellular space] + Water [cytosol] -> ADP [cytosol] + Glycyl-L-aspartate [cytosol] + proton [cytosol] + hydrogenphosphate [cytosol]
   Genes: g.652.peg.1200 or g.652.peg.1316 or (g.652.peg.1872 or g.652.peg.1425) or g.652.peg.1011

75. Glycine betaine transport via ABC system
   ATP [cytosol] + glycine betaine [extracellular space] + Water [cytosol] -> ADP [cytosol] + glycine betaine [cytosol] + proton [cytosol] + hydrogenphosphate [cytosol]
   Genes: ((g.652.peg.1950 or g.652.peg.1459) and (g.652.peg.1568 or g.652.peg.1237) and (g.652.peg.1459 or g.652.peg.1950)) or g.652.peg.1829 or (g.652.peg.1237 or g.652.peg.1568)

76. Glycine betaine transport via proton symport, reversible
   glycine betaine [extracellular space] + proton [extracellular space] <-> glycine betaine [cytosol] + proton [cytosol]
   Genes: g.652.peg.2122 or g.652.peg.1196 or g.652.peg.620

77. Gly-Cys ABC transporter
   ATP [cytosol] + Gly-Cys [extracellular space] + Water [cytosol] -> ADP [cytosol] + Gly-Cys [cytosol] + proton [cytosol] + hydrogenphosphate [cytosol]
   Genes: g.652.peg.1200 or g.652.peg.1316 or (g.652.peg.1425 or g.652.peg.1872) or g.652.peg.1011

78. Glycerol Transport via Channel
   Glycerol [cytosol] <-> Glycerol [extracellular space]
   Genes: g.652.peg.300

79. Glycyl-L-glutamine transport via ABC system
   ATP [cytosol] + Glycyl-L-glutamine [extracellular space] + Water [cytosol] -> ADP [cytosol] + Glycyl-L-glutamine [cytosol] + proton [cytosol] + hydrogenphosphate [cytosol]
   Genes: g.652.peg.1200 or g.652.peg.1316 or (g.652.peg.1425 or g.652.peg.1872) or g.652.peg.1011

80. Glycyl-L-glutamate transport via ABC system
   ATP [cytosol] + Glycyl-L-glutamate [extracellular space] + Water [cytosol] -> ADP [cytosol] + Glycyl-L-glutamate [cytosol] + proton [cytosol] + hydrogenphosphate [cytosol]
   Genes: g.652.peg.1200 or g.652.peg.1316 or (g.652.peg.1425 or g.652.peg.1872) or g.652.peg.1011

81. Transport of Glycylleucine by the Apical Pept1 Amino Acid Transporters
   Glycylleucine [extracellular space] + proton [extracellular space] -> Glycylleucine [cytosol] + proton [cytosol]
   Genes: g.652.peg.1200 or g.652.peg.1316 or (g.652.peg.1425 or g.652.peg.1872) or g.652.peg.1011

82. Glycyl-L-methionine transport via ABC system
   ATP [cytosol] + Glycyl-L-methionine [extracellular space] + Water [cytosol] -> ADP [cytosol] + Glycyl-L-methionine [cytosol] + proton [cytosol] + hydrogenphosphate [cytosol]
   Genes: g.652.peg.1200 or g.652.peg.1316 or (g.652.peg.1872 or g.652.peg.1425) or g.652.peg.1011

83. Glycyl-L-phenylalanine transport via ABC system
   ATP [cytosol] + Glycylphenylalanine [extracellular space] + Water [cytosol] -> ADP [cytosol] + Glycylphenylalanine [cytosol] + proton [cytosol] + hydrogenphosphate [cytosol]
   Genes: g.652.peg.1200 or g.652.peg.1316 or (g.652.peg.1872 or g.652.peg.1425) or g.652.peg.1011

84. Glycyl-L-proline transport via ABC system
   ATP [cytosol] + Glycylproline [extracellular space] + Water [cytosol] -> ADP [cytosol] + Glycylproline [cytosol] + proton [cytosol] + hydrogenphosphate [cytosol]
   Genes: g.652.peg.1200 or g.652.peg.1316 or (g.652.peg.1425 or g.652.peg.1872) or g.652.peg.1011

85. Glycyl-L-tyrosine transport via ABC system
   ATP [cytosol] + Glycyl-L-tyrosine [extracellular space] + Water [cytosol] -> ADP [cytosol] + Glycyl-L-tyrosine [cytosol] + proton [cytosol] + hydrogenphosphate [cytosol]
   Genes: g.652.peg.1200 or g.652.peg.1316 or (g.652.peg.1872 or g.652.peg.1425) or g.652.peg.1011

86. Glycine Reversible Transport via Proton Symport
   Glycine [extracellular space] + proton [extracellular space] <-> Glycine [cytosol] + proton [cytosol]
   Genes: g.652.peg.324 or g.652.peg.371 or g.652.peg.2195

87. oxidized glutathione irreversible uniport
   Oxidized glutathione [extracellular space] -> Oxidized glutathione [cytosol]
   Genes: unknown gene

88. guanine transport in via proton symport
   Guanine [extracellular space] + proton [extracellular space] -> Guanine [cytosol] + proton [cytosol]

89. H2O Transport via Diffusion
   Water [extracellular space] <-> Water [cytosol]
   Genes: unknown gene

90. h2s transport (diffusion)
   Hydrogen sulfide [extracellular space] <-> Hydrogen sulfide [cytosol]

91. Heme transport via ABC system, EC 3.6.3.41
   ATP [cytosol] + Water [cytosol] + Protoheme [extracellular space] -> ADP [cytosol] + proton [cytosol] + Protoheme [cytosol] + hydrogenphosphate [cytosol]
   Genes: g.652.peg.2285 and g.652.peg.2341 and g.652.peg.2441

92. Mercury (Hg+2) ABC transporter
   ATP [cytosol] + Water [cytosol] + Hg2+ [cytosol] -> ADP [cytosol] + proton [cytosol] + Hg2+ [extracellular space] + hydrogenphosphate [cytosol]
   Genes: g.652.peg.876 or g.652.peg.2058

93. L-histidine reversible transport via proton symport
   proton [extracellular space] + L-histidine [extracellular space] <-> proton [cytosol] + L-histidine [cytosol]

94. L-isoleucine reversible transport via proton symport
   proton [extracellular space] + L-isoleucine [extracellular space] <-> proton [cytosol] + L-isoleucine [cytosol]
   Genes: g.652.peg.302 or g.652.peg.82

95. Transport of Inositol via Proton Symport
   proton [extracellular space] + myo-inositol [extracellular space] <-> proton [cytosol] + myo-inositol [cytosol]
   Genes: g.652.peg.2456

96. Inosine Transport in via Proton Symport, Reversible
   proton [extracellular space] + Inosine [extracellular space] <-> proton [cytosol] + Inosine [cytosol]
   Genes: g.652.peg.1247

97. Lactose transport via PEP:Pyr PTS
   Lactose [extracellular space] + Phosphoenolpyruvate [cytosol] -> Lactose 6-phosphate [cytosol] + pyruvate [cytosol]
   Genes: g.652.peg.2549 or g.652.peg.2296 or g.652.peg.2549

98. L-leucine reversible transport via proton symport
   proton [extracellular space] + L-leucine [extracellular space] <-> proton [cytosol] + L-leucine [cytosol]
   Genes: g.652.peg.82 or g.652.peg.302

99. L-Lactate Reversible Transport via Proton Symport
   proton [extracellular space] + (S)-lactate [extracellular space] <-> proton [cytosol] + (S)-lactate [cytosol]
   Genes: g.652.peg.2200

100. na1[c]/malate symporter
   (S)-malate(2-) [extracellular space] + Sodium [extracellular space] <-> (S)-malate(2-) [cytosol] + Sodium [cytosol]
   Genes: g.652.peg.1464

101. maltose transport via PEP:Pyr PTS
   Maltose [extracellular space] + Phosphoenolpyruvate [cytosol] -> Maltose 6-phosphate [cytosol] + pyruvate [cytosol]
   Genes: unknown gene and g.652.peg.260 and g.652.peg.204 and unknown gene

102. L malate transport in via proton symport
   proton [extracellular space] + (S)-malate(2-) [extracellular space] -> proton [cytosol] + (S)-malate(2-) [cytosol]
   Genes: g.652.peg.1464

103. D-mannose transport via PEP:Pyr PTS
   D-Mannose [extracellular space] + Phosphoenolpyruvate [cytosol] -> D-Mannose 6-phosphate [cytosol] + pyruvate [cytosol]
   Genes: g.652.peg.204 and unknown gene and g.652.peg.260 and unknown genes

104. L-methionyl-L-alanine transport via ABC system
   ATP [cytosol] + Water [cytosol] + L-methionyl-L-alanine [extracellular space] -> ADP [cytosol] + proton [cytosol] + L-methionyl-L-alanine [cytosol] + hydrogenphosphate [cytosol]
   Genes: g.652.peg.1200 or g.652.peg.1316 or (g.652.peg.1425 or g.652.peg.1872) or g.652.peg.1011

105. D-methionine transport via ABC system
   ATP [cytosol] + Water [cytosol] + D-Methionine [extracellular space] -> ADP [cytosol] + proton [cytosol] + D-Methionine [cytosol] + hydrogenphosphate [cytosol]
   Genes: unknown gene and (g.652.peg.1169 or g.652.peg.2376) and g.652.peg.1945

106. L-methionine S-oxide transport via ABC system
   ATP [cytosol] + Water [cytosol] + L-Methionine Sulfoxide [extracellular space] -> ADP [cytosol] + proton [cytosol] + L-Methionine Sulfoxide [cytosol] + hydrogenphosphate [cytosol]
   Genes: (g.652.peg.2376 or g.652.peg.1169) and unknown gene and g.652.peg.1945

107. L-methionine-S-oxide reductase, reversible
   L-Methionine Sulfoxide + Reduced thioredoxin <-> Water + L-methionine + Oxidized thioredoxin  (cytosol)
   Genes: g.652.peg.1575 or g.652.peg.542 or g.652.peg.148

108. L-methionine reversible transport via proton symport
   proton [extracellular space] + L-methionine [extracellular space] <-> proton [cytosol] + L-methionine [cytosol]

109. L-methionine R-oxide transport via ABC system
   ATP [cytosol] + Water [cytosol] + L-methionine-R-sulfoxide [extracellular space] -> ADP [cytosol] + proton [cytosol] + L-methionine-R-sulfoxide [cytosol] + hydrogenphosphate [cytosol]
   Genes: unknown gene and (g.652.peg.2376 or g.652.peg.1169) and g.652.peg.1945

110. L-methionine transport via ABC system
   ATP [cytosol] + Water [cytosol] + L-methionine [extracellular space] -> ADP [cytosol] + proton [cytosol] + L-methionine [cytosol] + hydrogenphosphate [cytosol]
   Genes: g.652.peg.1945 and (g.652.peg.1169 or g.652.peg.2376) and unknown gene

111. mannitol transport via PEP:Pyr PTS
   D-Mannitol [extracellular space] + Phosphoenolpyruvate [cytosol] -> D-Mannitol 1-phosphate [cytosol] + pyruvate [cytosol]
   Genes: g.652.peg.1393 and g.652.peg.1494 and g.652.peg.1494 and g.652.peg.204 and g.652.peg.260

112. manganese transport via ABC system, EC 3.6.3.35
   ATP [cytosol] + Water [cytosol] + Mn2+ [extracellular space] -> ADP [cytosol] + proton [cytosol] + Mn2+ [cytosol] + hydrogenphosphate [cytosol]
   Genes: g.652.peg.296 and g.652.peg.92 and unknown gene and g.652.peg.202

113. manganese transport in via proton symport
   proton [extracellular space] + Mn2+ [extracellular space] -> proton [cytosol] + Mn2+ [cytosol]
   Genes: g.652.peg.792

114. Nicotinic acid transport by proton symport reversible
   proton [cytosol] + Nicotinate [cytosol] <-> proton [extracellular space] + Nicotinate [extracellular space]

115. sodium transport out via proton antiport
   proton [extracellular space] + Sodium [cytosol] -> proton [cytosol] + Sodium [extracellular space]
   Genes: (g.652.peg.1737 or g.652.peg.1723) or g.652.peg.2503 or (g.652.peg.1958 or g.652.peg.1303) or (g.652.peg.1118 or g.652.peg.1631) or (g.652.peg.1855 or g.652.peg.1285) or (g.652.peg.1450 or g.652.peg.1905) or (g.652.peg.1215 or g.652.peg.2287 or g.652.peg.1981) or (g.652.peg.2428 and (g.652.peg.1215 or g.652.peg.2287 or g.652.peg.1981)) or (g.652.peg.1501 or g.652.peg.1595) or (g.652.peg.1831 or g.652.peg.1638)

116. Transport of Ammonium ion
   Ammonium [extracellular space] <-> Ammonium [cytosol]
   Genes: g.652.peg.2171

117. nickel transport via ABC system, EC 3.6.3.24
   ATP [cytosol] + Water [cytosol] + nickel [extracellular space] -> ADP [cytosol] + proton [cytosol] + nickel [cytosol] + hydrogenphosphate [cytosol]
   Genes: g.652.peg.713 or g.652.peg.176

118. O2 Transport (Diffusion)
   O2 [extracellular space] <-> O2 [cytosol]
   Genes: unknown gene

119. Lead (Pb+2) ABC transporter
   ATP [cytosol] + Water [cytosol] + Lead [cytosol] -> ADP [cytosol] + proton [cytosol] + Lead [extracellular space] + hydrogenphosphate [cytosol]
   Genes: g.652.peg.876 or g.652.peg.2058

120. L-phenylalanine reversible transport via proton symport
   proton [extracellular space] + L-phenylalanine [extracellular space] <-> proton [cytosol] + L-phenylalanine [cytosol]

121. phosphate transport via ABC system, EC 3.6.3.27
   ATP [cytosol] + Water [cytosol] + hydrogenphosphate [extracellular space] -> ADP [cytosol] + proton [cytosol] + 2 hydrogenphosphate [cytosol]
   Genes: g.652.peg.847 and g.652.peg.129 and g.652.peg.697 and g.652.peg.237

122. Transport of Orthophosphate
   proton [extracellular space] + hydrogenphosphate [extracellular space] <-> proton [cytosol] + hydrogenphosphate [cytosol]
   Genes: g.652.peg.1584

123. propionate transporter, irreversible
   propionate [cytosol] -> propionate [extracellular space]

124. Diphosphate export via proton symport
   proton [cytosol] + Diphosphate [cytosol] -> proton [extracellular space] + Diphosphate [extracellular space]
   Genes: g.652.peg.1584

125. Transport of Proline via Pat4
   L-proline [extracellular space] <-> L-proline [cytosol]
   Genes: g.652.peg.1239

126. L-proline transport via ABC system
   ATP [cytosol] + Water [cytosol] + L-proline [extracellular space] -> ADP [cytosol] + proton [cytosol] + hydrogenphosphate [cytosol] + L-proline [cytosol]
   Genes: g.652.peg.1829

127. L proline transport in via proton symport
   proton [extracellular space] + L-proline [extracellular space] -> proton [cytosol] + L-proline [cytosol]
   Genes: g.652.peg.1239

128. Na+/Proline-L Symporter
   Sodium [extracellular space] + L-proline [extracellular space] -> Sodium [cytosol] + L-proline [cytosol]
   Genes: g.652.peg.325

129. Pyridoxamine transport via ECF transporter
   ATP [cytosol] + Water [cytosol] + Pyridoxamine [extracellular space] -> ADP [cytosol] + proton [cytosol] + hydrogenphosphate [cytosol] + Pyridoxamine [cytosol]

130. Pyridoxine transport via ECF transporter
   ATP [cytosol] + Water [cytosol] + Pyridoxine [extracellular space] -> ADP [cytosol] + proton [cytosol] + hydrogenphosphate [cytosol] + Pyridoxine [cytosol]

131. Pyridoxal transport via ECF transporter
   ATP [cytosol] + Water [cytosol] + Pyridoxal [extracellular space] -> ADP [cytosol] + proton [cytosol] + hydrogenphosphate [cytosol] + Pyridoxal [cytosol]

132. riboflavin transport in via proton symport reversible
   proton [extracellular space] + Riboflavin [extracellular space] <-> proton [cytosol] + Riboflavin [cytosol]
   Genes: g.652.peg.84

133. salicin transport via PEP:Pyr PTS
   Phosphoenolpyruvate [cytosol] + Salicin [extracellular space] -> pyruvate [cytosol] + Salicin 6-phosphate [cytosol]
   Genes: g.652.peg.204 and unknown gene and g.652.peg.260 and unknown genes

134. D sorbitol transport via PEPPyr PTS
   Phosphoenolpyruvate [cytosol] + D-glucitol [extracellular space] -> pyruvate [cytosol] + D-Sorbitol 6-phosphate [cytosol]
   Genes: unknown genes and g.652.peg.260 and g.652.peg.204

135. L-serine reversible transport via proton symport
   proton [extracellular space] + L-serine [extracellular space] <-> proton [cytosol] + L-serine [cytosol]
   Genes: g.652.peg.371 or g.652.peg.324 or g.652.peg.2195

136. sulfite transport via permease
   Sulfite [extracellular space] <-> Sulfite [cytosol]

137. sulfate transport in via proton symport
   proton [extracellular space] + sulfate [extracellular space] <-> proton [cytosol] + sulfate [cytosol]
   Genes: g.652.peg.2550 or g.652.peg.2631

138. spermidine transport via ABC system, EC 3.6.3.31
   ATP [cytosol] + Water [cytosol] + Spermidine [extracellular space] -> ADP [cytosol] + proton [cytosol] + hydrogenphosphate [cytosol] + Spermidine [cytosol]
   Genes: unknown gene

139. succinate transport via proton symport
   proton [extracellular space] + Succinate [extracellular space] <-> proton [cytosol] + Succinate [cytosol]

140. sucrose transport via PEP:Pyr PTS
   Phosphoenolpyruvate [cytosol] + Sucrose [extracellular space] -> pyruvate [cytosol] + Sucrose 6-phosphate [cytosol]
   Genes: g.652.peg.2309 and g.652.peg.2309 and g.652.peg.204 and g.652.peg.260

141. Thymidine Transport in via Proton Symport Reversible
   proton [extracellular space] + Thymidine [extracellular space] <-> proton [cytosol] + Thymidine [cytosol]
   Genes: g.652.peg.1247

142. thiamine transport via ABC system
   ATP [cytosol] + Water [cytosol] + Thiamin [extracellular space] -> ADP [cytosol] + proton [cytosol] + hydrogenphosphate [cytosol] + Thiamin [cytosol]
   Genes: g.652.peg.822 and g.652.peg.918 and unknown gene

143. L-threonine reversible transport via proton symport
   proton [extracellular space] + L-threonine [extracellular space] <-> proton [cytosol] + L-threonine [cytosol]

144. trehalose transport via PEP:Pyr PTS, EC 2.7.1.69
   Phosphoenolpyruvate [cytosol] + Trehalose [extracellular space] -> pyruvate [cytosol] + alpha,alpha-Trehalose 6-phosphate [cytosol]
   Genes: g.652.peg.260 and g.652.peg.204 and g.652.peg.1765 and g.652.peg.1765

145. L-tyrosine reversible transport via proton symport
   proton [extracellular space] + L-tyrosine [extracellular space] <-> proton [cytosol] + L-tyrosine [cytosol]

146. uracil transport in via proton symport
   proton [extracellular space] + uracil [extracellular space] -> proton [cytosol] + uracil [cytosol]
   Genes: g.652.peg.476

147. Uridine Transport in via Proton Symport Reversible
   proton [extracellular space] + Uridine [extracellular space] <-> proton [cytosol] + Uridine [cytosol]
   Genes: g.652.peg.1247

148. L-valine reversible transport via proton symport
   proton [extracellular space] + L-valine [extracellular space] <-> proton [cytosol] + L-valine [cytosol]
   Genes: g.652.peg.302 or g.652.peg.82

149. xanthine transport in via proton symport
   proton [extracellular space] + Xanthine [extracellular space] -> proton [cytosol] + Xanthine [cytosol]
   Genes: g.652.peg.1889

150. zinc transport via ABC system, EC 3.6.3.5
   ATP [cytosol] + Water [cytosol] + Zinc [extracellular space] -> ADP [cytosol] + proton [cytosol] + hydrogenphosphate [cytosol] + Zinc [cytosol]
   Genes: g.652.peg.87 and (g.652.peg.230 or g.652.peg.2363) and g.652.peg.549

151. Major Facilitator (Mfs) Tcdb:2.A.18.6.3
   L-glutamate(1-) [extracellular space] + Sodium [extracellular space] -> L-glutamate(1-) [cytosol] + Sodium [cytosol]
   Genes: g.652.peg.2603 or g.652.peg.2317

152. Major Facilitator(MFS) TCDB:2.A.1.14.6
   Chloride [extracellular space] <-> Chloride [cytosol]
   Genes: unknown gene

153. Copper transport via ABC system, EC 3.6.3.4
   ATP [cytosol] + Cu2+ [extracellular space] + Water [cytosol] -> ADP [cytosol] + Cu2+ [cytosol] + proton [cytosol] + hydrogenphosphate [cytosol]
   Genes: g.652.peg.876 or g.652.peg.2058

154. Copper export via ATPase, EC 3.6.3, 3.6.3.4
   ATP [cytosol] + Cu2+ [cytosol] + Water [cytosol] -> ADP [cytosol] + Cu2+ [extracellular space] + proton [cytosol] + hydrogenphosphate [cytosol]
   Genes: g.652.peg.876 or g.652.peg.2058

155. H+/K+ Gastric/Non-Gastric P-ATPase And ABC ATPase, EC 3.6.3.10, 3.6.3.12
   ATP [cytosol] + Water [cytosol] + potassium [extracellular space] -> ADP [cytosol] + proton [extracellular space] + potassium [cytosol] + hydrogenphosphate [cytosol]
   Genes: g.652.peg.1628 or g.652.peg.1252 or g.652.peg.1533

156. potassium transport via uniport reversible (facilitated diffusion)
   potassium [extracellular space] <-> potassium [cytosol]
   Genes: g.652.peg.244 or g.652.peg.1557

157. potassium proton antiporter irreversible
   proton [extracellular space] + potassium [cytosol] -> proton [cytosol] + potassium [extracellular space]
   Genes: g.652.peg.856

158. L-lysine reversible transport via proton symport
   proton [extracellular space] + L-lysinium(1+) [extracellular space] <-> proton [cytosol] + L-lysinium(1+) [cytosol]
   Genes: g.652.peg.179 or g.652.peg.487

159. L-lysine transport out via proton antiport (cytoplasm to extracellular)
   proton [extracellular space] + L-lysinium(1+) [cytosol] -> proton [cytosol] + L-lysinium(1+) [extracellular space]
   Genes: g.652.peg.1117

160. magnesium transport via ABC system, EC 3.6.3.2
   ATP [cytosol] + Water [cytosol] + magnesium [extracellular space] -> ADP [cytosol] + proton [cytosol] + magnesium [cytosol] + hydrogenphosphate [cytosol]
   Genes: unknown gene

161. magnesium transport in/out via permease (no H+)
   magnesium [cytosol] <-> magnesium [extracellular space]
   Genes: g.652.peg.2265 or g.652.peg.2251 or g.652.peg.2423

162. nitrite transport in via proton symport, reversible
   proton [extracellular space] + Nitrite [extracellular space] <-> proton [cytosol] + Nitrite [cytosol]
   Genes: g.652.peg.2429

163. nitrate transport in via nitrite antiport
   Nitrite [cytosol] + Nitrate [extracellular space] -> Nitrite [extracellular space] + Nitrate [cytosol]

164. D-ribose transport out via ABC system
   ATP [cytosol] + Water [cytosol] + D-ribose [cytosol] -> ADP [cytosol] + proton [cytosol] + hydrogenphosphate [cytosol] + D-ribose [extracellular space]
   Genes: g.652.peg.211 and g.652.peg.609 and g.652.peg.924 and g.652.peg.971

165. D-ribose transport via ABC system, EC 3.6.3.17
   ATP [cytosol] + Water [cytosol] + D-ribose [extracellular space] -> ADP [cytosol] + proton [cytosol] + hydrogenphosphate [cytosol] + D-ribose [cytosol]
   Genes: g.652.peg.924 and g.652.peg.971 and g.652.peg.609 and g.652.peg.211